Folate biosynthesis in Limosilactobacillus reuteri SD2112
Subsystem of Lactobacillus reuteri SD2112 (Tjmoutinho/Lactobacillus), a genome-scale metabolic model of Limosilactobacillus reuteri SD2112. It holds 10 reactions and 6 genes.
The model file names no subsystems; reactions are grouped by the subsystem or pathway that their identifiers have in BiGG, VMH, KEGG or MetaCyc, so a group may be only a fragment of its pathway.

1. 2-amino-4-hydroxy-6-(D-erythro-1,2,3-trihydroxypropyl)-7,8-dihydropteridine glycolaldehyde-lyase, EC 4.1.2.25
   Dihydroneopterin ⇌ Glycolaldehyde + 6-hydroxymethyl dihydropterin  (cytosol)
   Genes: 491077_._3_._peg_._1365

2. ATP:2-amino-4-hydroxy-6-hydroxymethyl-7,8-dihydropteridine 6'-pyrophosphotransferase, EC 2.7.6.3
   ATP + 6-hydroxymethyl dihydropterin ⇌ AMP + H+ + 2-Amino-4-hydroxy-6-hydroxymethyl-7-8-dihydropteridinediphosphate  (cytosol)
   Genes: 491077_._3_._peg_._1366

3. 2-amino-4-hydroxy-6-hydroxymethyl-7,8-dihydropteridine-diphosphate:4-aminobenzoate 2-amino-4-hydroxydihydropteridine-6-methenyltransferase, EC 2.5.1.15
   ABEE + 2-Amino-4-hydroxy-6-hydroxymethyl-7-8-dihydropteridinediphosphate → PPi + H+ + Dihydropteroate  (cytosol)
   Genes: 491077_._3_._peg_._1370

4. 2-amino-4-hydroxy-6-hydroxymethyl-7,8-dihydropteridine:4-aminobenzoate 2-amino-4-hydroxydihydropteridine-6-methenyltransferase, EC 2.5.1.15
   ABEE + 6-hydroxymethyl dihydropterin ⇌ H2O + Dihydropteroate  (cytosol)
   Genes: 491077_._3_._peg_._1370

5. 7,8-dihydropteroate:L-glutamate ligase (ADP-forming), EC 6.3.2.12, 6.3.2.17
   ATP + L-Glutamate + Dihydropteroate → ADP + Phosphate + H+ + Dihydrofolate  (cytosol)
   Genes: (491077_._3_._peg_._1368 or 491077_._3_._peg_._1719) and (491077_._3_._peg_._1368 or 491077_._3_._peg_._1719)

6. GTP 8,9-hydrolase, EC 3.5.4.16
   H2O + GTP → Formamidopyrimidine nucleoside triphosphate  (cytosol)
   Genes: 491077_._3_._peg_._1367

7. formamidopyrimidine nucleoside triphosphate amidohydrolase, EC 3.5.4.16
   H2O + Formamidopyrimidine nucleoside triphosphate ⇌ Formate + H+ + 2,5-Diaminopyrimidine nucleoside triphosphate  (cytosol)
   Genes: 491077_._3_._peg_._1367

8. 2,5-Diaminopyrimidine nucleoside triphosphate mutase, EC 3.5.4.16
   2,5-Diaminopyrimidine nucleoside triphosphate ⇌ 2,5-Diamino-6-(5'-triphosphoryl-3',4'-trihydroxy-2'-oxopentyl)- amino-4-oxopyrimidine  (cytosol)
   Genes: 491077_._3_._peg_._1367

9. 2-Amino-4-hydroxy-6-(erythro-1,2,3-trihydroxypropyl) dihydropteridine triphosphate hydrolase, EC 3.5.4.16
   2,5-Diamino-6-(5'-triphosphoryl-3',4'-trihydroxy-2'-oxopentyl)- amino-4-oxopyrimidine → H2O + 7,8-Dihydroneopterin 3'-triphosphate  (cytosol)
   Genes: 491077_._3_._peg_._1367

10. Tetrahydrofolate:L-glutamate gamma-ligase (ADP-forming), EC 6.3.2.17
   ATP + L-Glutamate + Tetrahydrofolate → ADP + Phosphate + H+ + THF-L-glutamate  (cytosol)
   Genes: (491077_._3_._peg_._1368 or 491077_._3_._peg_._1719) and (491077_._3_._peg_._1368 or 491077_._3_._peg_._1719)